SRR9220490.asm1 (Gibbons-Lab/2021_microbiome_course_data): Anaplerotic Reactions
Organism: an organism or community that the file does not name
8 reactions and 11 genes.
The model file names no subsystems; reactions are grouped by the subsystem or pathway that their identifiers have in BiGG, VMH, KEGG or MetaCyc, so a group may be only a fragment of its pathway.

- Isocitrate -> Glyoxylate + Succinate in the cytosol. Isocitrate lyase (EC 4.1.3.1), encoded by k141_159_131.
- Acetyl-CoA + Glyoxylate + H2O -> Coenzyme A + H+ + L-Malate in the cytosol. Malate synthase (EC 2.3.3.9), encoded by k141_154_3 or k141_159_132.
- L-Malate + Nicotinamide adenine dinucleotide -> CO2 + Nicotinamide adenine dinucleotide - reduced + Pyruvate in the cytosol. Malic enzyme (NAD) (EC 1.1.1.38, 1.1.1.39), encoded by k141_14_4 or k141_97_180.
- L-Malate + Nicotinamide adenine dinucleotide phosphate -> CO2 + Nicotinamide adenine dinucleotide phosphate - reduced + Pyruvate in the cytosol. Malic enzyme (NADP) (EC 1.1.1.40), encoded by k141_14_4 or k141_97_180.
- H2O + Diphosphate -> H+ + 2 Phosphate in the cytosol. Inorganic diphosphatase (EC 3.6.1.1), encoded by k141_0_89 or k141_45_125 or k141_45_87 or k141_97_221.
- H2O + Inorganic triphosphate -> H+ + Phosphate + Diphosphate in the cytosol. Inorganic triphosphatase (EC 3.6.1.25), encoded by k141_45_87 or k141_97_221.
- CO2 + H2O + Phosphoenolpyruvate -> H+ + Oxaloacetate + Phosphate in the cytosol. Phosphoenolpyruvate carboxylase (EC 4.1.1.31), encoded by k141_108_25.
- ATP + Oxaloacetate -> ADP + CO2 + Phosphoenolpyruvate in the cytosol. Phosphoenolpyruvate carboxykinase (EC 4.1.1.49), encoded by k141_125_60.

Genes: k141_159_131, k141_154_3, k141_159_132, k141_14_4, k141_97_180, k141_0_89, k141_45_125, k141_45_87, k141_97_221, k141_108_25, k141_125_60